AGORA2 Moraxella catarrhalis 103P14B1: Lipopolysaccharide biosynthesis
Organism: Moraxella catarrhalis 103P14B1
30 reactions and 16 genes.
Reactions are grouped by the subsystem they have in other AGORA2 strains.

1. 3-deoxy-D-manno-octulosonic-acid 8-phosphate synthease, reversible (KDOPSr), EC 2.5.1.55
   D-Arabinose 5-phosphate + Water + Phosphoenolpyruvate ⇌ 3-Deoxy-D-manno-octulosonate 8-phosphate + hydrogenphosphate  (cytoplasm)
   Genes: E9K_RS06585
   MetaNetX MNXR3176

2. 3-Deoxy-D-manno-octulosonate synthase (KDOS), EC 4.1.2.23
   D-Arabinose + Pyruvate → 3-Deoxy-D-manno-2-octulosonate  (cytoplasm)
   MetaNetX MNXR7083

3. 3-deoxy-manno-octulosonate cytidylyltransferase (KDOCT2), EC 2.7.7.38
   CTP + 3-Deoxy-D-manno-2-octulosonate → CMP-3-deoxy-D-manno-octulosonate + Diphosphate  (cytoplasm)
   Genes: kdsB or E9K_RS04590 or DQN50_RS02545 or E9K_RS00475
   MetaNetX MNXR69298

4. 3-deoxy-D-manno-octulosonic acid transferase (CDOSKT), EC 2.4.99.13
   CMP-3-deoxy-D-manno-octulosonate + KDO-lipid IV(A) ⇌ CMP + proton + KDO(2)-lipid IV(A)  (cytoplasm)
   Genes: E9K_RS06330
   MetaNetX MNXR3620

5. Endotoxin Synthesis (lauroyl transferase) (EDTXS1), EC 2.3.1.-
   Dodecanoyl-ACP (n-C12:0ACP) + KDO(2)-lipid IV(A) → acyl carrier protein + KDO(2)-lipid IV(A) with laurate  (cytoplasm)
   Genes: E9K_RS08245 or E9K_RS07850
   MetaNetX MNXR37169

6. Endotoxin Synthesis (myristoyl transferase) (EDTXS2), EC 2.3.1.-
   KDO(2)-lipid IV(A) with laurate + Myristoyl-ACP (n-C14:0ACP) → acyl carrier protein + KDO(2)-lipid (A)  (cytoplasm)
   MetaNetX MNXR26675

7. heptosyltransferase I (LPS core synthesis) (HEPT1), EC 2.4.1.-
   ADP-L-glycero-D-manno-heptose + KDO(2)-lipid (A) → ADP + proton + heptosyl-kdo2-lipidA  (cytoplasm)
   MetaNetX MNXR2941

8. heptosyltransferase II (LPS core synthesis) (HEPT2), EC 2.4.1.-
   ADP-L-glycero-D-manno-heptose + heptosyl-kdo2-lipidA → ADP + proton + heptosyl-heptosyl-kdo2-lipidA  (cytoplasm)
   MetaNetX MNXR2942

9. LPS heptose kinase I (LPS core synthesis) (HEPK1), EC 2.7.1.166
   ATP + heptosyl-heptosyl-kdo2-lipidA → ADP + proton + phospho-heptosyl-heptosyl-kdo2-lipidA  (cytoplasm)
   MetaNetX MNXR69227

10. heptosyltransferase III (LPS core synthesis) (HEPT3), EC 2.4.1.-
   ADP-L-glycero-D-manno-heptose + phospho-heptosyl-heptosyl-kdo2-lipidA → ADP + proton + heptosyl-phospho-heptosyl-heptosyl-kdo2-lipidA  (cytoplasm)
   MetaNetX MNXR83108

11. LPS heptose kinase II (LPS core synthesis) (HEPK2), EC 2.7.1.167
   ATP + heptosyl-phospho-heptosyl-heptosyl-kdo2-lipidA → ADP + proton + phospho-heptosyl-phospho-heptosyl-heptosyl-kdo2-lipidA  (cytoplasm)
   MetaNetX MNXR69228

12. 3-deoxy-D-manno-octulosonic acid transferase III (LPS core biosynthesis) (MOAT3C), EC 2.4.99.12
   CMP-3-deoxy-D-manno-octulosonate + phospho-heptosyl-phospho-heptosyl-heptosyl-kdo2-lipidA → CMP + proton + kdo-phospho-heptosyl-phospho-heptosyl-heptosyl-kdo2-lipidA  (cytoplasm)
   MetaNetX MNXR69478

13. rhamnosyltransferase I (LPS core biosynthesis) (RHAT1), EC 2.4.1.-
   dTDP-L-rhamnose + kdo-phospho-heptosyl-phospho-heptosyl-heptosyl-kdo2-lipidA → dTDP + proton + inner core oligosaccharide lipid A (E coli)  (cytoplasm)
   MetaNetX MNXR94267

14. glucosyltransferase I (LPS core synthesis) (GLCTR1), EC 2.4.1.-
   inner core oligosaccharide lipid A (E coli) + UDPglucose → glucosyl-inner core oligosaccharide lipid A + proton + UDP  (cytoplasm)
   MetaNetX MNXR94192

15. galactosyltransferase I (LPS core synthesis) (GALT1), EC 2.4.1.-
   glucosyl-inner core oligosaccharide lipid A + UDPglucose → galactosyl-glucosyl-inner core oligosaccharide lipid A + proton + UDP  (cytoplasm)
   MetaNetX MNXR69104

16. glucosyltransferase II (LPS core synthesis) (GLCTR2), EC 2.4.1.-
   galactosyl-glucosyl-inner core oligosaccharide lipid A + UDPglucose → glucosyl-galactosyl-glucosyl-inner core oligosaccharide lipid A + proton + UDP  (cytoplasm)
   MetaNetX MNXR69158

17. glucosyltransferase III (LPS core synthesis) (GLCTR3), EC 2.4.1.-
   glucosyl-galactosyl-glucosyl-inner core oligosaccharide lipid A + UDPglucose → glucosyl-glucosyl-galactosyl-glucosyl-inner core oligosaccharide lipid A + proton + UDP  (cytoplasm)
   MetaNetX MNXR69159

18. heptosyltransferase IV (LPS core synthesis) (HEPT4), EC 2.4.1.56
   ADP-L-glycero-D-manno-heptose + glucosyl-glucosyl-galactosyl-glucosyl-inner core oligosaccharide lipid A → ADP + core oligosaccharide lipid A + proton  (cytoplasm)
   MetaNetX MNXR83109

19. 3-deoxy-D-manno-octulosonic acid transferase (MOAT), EC 2.4.99.12
   CMP-3-deoxy-D-manno-octulosonate + 2,3,23-Tetrakis(beta-hydroxymyristoyl)-D-glucosaminyl-1,6-beta-D-glucosamine 1,4-bisphosphate → CMP + proton + KDO-lipid IV(A)  (cytoplasm)
   Genes: E9K_RS06330
   MetaNetX MNXR3619

20. sedoheptulose 7-phosphate isomerase (reversible) (S7PIr), EC 5.3.1.-
   Sedoheptulose 7-phosphate ⇌ D-Glycero-D-manno-heptose 7-phosphate  (cytoplasm)
   MetaNetX MNXR19002

21. D-glycero-D-manno-heptose 7-phosphate kinase (GMHEPK), EC 2.7.1.167, 2.7.7.70
   ATP + D-Glycero-D-manno-heptose 7-phosphate → ADP + D-Glycero-D-manno-heptose 1,7-bisphosphate + proton  (cytoplasm)
   MetaNetX MNXR58824

22. D-glycero-D-manno-heptose 1,7-bisphosphate phosphatase (GMHEPPA), EC 3.1.3.82, 3.1.3.83
   D-Glycero-D-manno-heptose 1,7-bisphosphate + Water → D-Glycero-D-manno-heptose 1-phosphate + hydrogenphosphate  (cytoplasm)
   MetaNetX MNXR2786

23. D-glycero-D-manno-hepose 1-phosphate adenyltransferase (GMHEPAT), EC 2.7.1.167, 2.7.7.70
   ATP + D-Glycero-D-manno-heptose 1-phosphate + proton → ADP-D-glycero-D-manno-heptose + Diphosphate  (cytoplasm)
   MetaNetX MNXR74523

24. ADP-D-glycero-D-manno-heptose epimerase (AGMHE), EC 5.1.3.20
   ADP-D-glycero-D-manno-heptose → ADP-L-glycero-D-manno-heptose  (cytoplasm)
   MetaNetX MNXR74422

25. dTDP-4-dehydrorhamnose reductase, reversible (TDPDRRr), EC 1.1.1.133
   dTDP-4-dehydro-6-deoxy-L-mannose(2-) + proton + Nicotinamide adenine dinucleotide phosphate - reduced ⇌ dTDP-L-rhamnose + Nicotinamide adenine dinucleotide phosphate  (cytoplasm)
   MetaNetX MNXR69950

26. UDP-3-O-acetylglucosamine deacetylase (UHGADA), EC 3.5.1.108
   Water + UDP-3-O-(3-hydroxytetradecanoyl)-N-acetylglucosamine → Acetate + UDP-3-O-(3-hydroxytetradecanoyl)-D-glucosamine  (cytoplasm)
   Genes: WP_003660821.1 or E9K_RS00955
   MetaNetX MNXR56025

27. UDP-3-O-(3-hydroxymyristoyl)glucosamine acyltransferase (U23GAAT), EC 2.3.1.191
   (R)-3-Hydroxytetradecanoyl-[acyl-carrier protein] + UDP-3-O-(3-hydroxytetradecanoyl)-D-glucosamine → acyl carrier protein + proton + UDP-2,3-bis(3-hydroxytetradecanoyl)glucosamine  (cytoplasm)
   Genes: E9K_RS00455
   MetaNetX MNXR38093

28. Lipid A disaccaride synthase (LPADSS), EC 2.4.1.182
   2,3-Bis(3-hydroxytetradecanoyl)-beta-D-glucosaminyl 1-phosphate + UDP-2,3-bis(3-hydroxytetradecanoyl)glucosamine → proton + Lipid A Disaccharide + UDP  (cytoplasm)
   Genes: E9K_RS08350
   MetaNetX MNXR55674

29. Tetraacyldisaccharide 4kinase (TDSK), EC 2.7.1.130
   ATP + Lipid A Disaccharide → ADP + proton + 2,3,23-Tetrakis(beta-hydroxymyristoyl)-D-glucosaminyl-1,6-beta-D-glucosamine 1,4-bisphosphate  (cytoplasm)
   Genes: WP_003661609.1 or E9K_RS04585
   MetaNetX MNXR5010

30. UDP-sugar hydrolase (USHD), EC 3.6.1.45
   Water + UDP-2,3-bis(3-hydroxytetradecanoyl)glucosamine → 2 proton + 2,3-Bis(3-hydroxytetradecanoyl)-beta-D-glucosaminyl 1-phosphate + UMP  (cytoplasm)
   Genes: E9K_RS03985 or DQN50_RS03075
   MetaNetX MNXR5314

Genes: E9K_RS06330, E9K_RS08245, E9K_RS07850, kdsB, E9K_RS04590, DQN50_RS02545, E9K_RS00475, E9K_RS06585, E9K_RS08350, WP_003661609.1, E9K_RS04585, E9K_RS00455, WP_003660821.1, E9K_RS00955, E9K_RS03985, DQN50_RS03075